One subsystem of Path2Models BMID000000142441, a genome-scale metabolic model of Pseudomonas aeruginosa M18: 19 reactions and 17 genes.
The model assigns no subsystems; reactions are grouped by the KEGG pathway of their KEGG reaction, so a group may be only a fragment of its pathway. Arrows are two-way because the pipeline did not curate directions.

reaction | equation | compartment | EC | gene rule | PMID
D-glycero-beta-D-manno-heptose-7-phosphate aldose-ketose-isomerase | sedoheptulose 7-phosphate(2-) ⇌ D-glycero-beta-D-manno-heptose 7-phosphate | intracellular | 5.3.1.28 | PAM18_4516 | -
ATP:D-glycero-beta-D-manno-heptose 7-phosphate 1-phosphotransferase | H(+) + D-glycero-beta-D-manno-heptose 1,7-bisphosphate + ADP ⇌ D-glycero-beta-D-manno-heptose 7-phosphate + ATP | intracellular | 2.7.1.167 | PAM18_5110 | -
D-glycero-beta-D-manno-heptose 1,7-bisphosphate 7-phosphohydrolase | D-glycero-beta-D-manno-heptose 1,7-bisphosphate + H2O ⇌ D-glycero-beta-D-manno-heptose 1-phosphate + phosphate | intracellular | 3.1.3.82 | PAM18_0006 | -
ATP:D-glycero-beta-D-manno-heptose 1-phosphate adenylyltransferase | H(+) + D-glycero-beta-D-manno-heptose 1-phosphate + ATP ⇌ diphosphate(3-) + ADP-D-glycero-D-manno-heptose(2-) | intracellular | 2.7.7.70 | PAM18_5110 | -
ADP-D-glycero-D-manno-heptose 6-epimerase | ADP-D-glycero-D-manno-heptose(2-) ⇌ ADP-L-glycero-beta-D-manno-heptose | intracellular | 5.1.3.20 | PAM18_1628 | -
CTP:3-deoxy-D-manno-octulosonate cytidylyltransferase | H(+) + diphosphate(3-) + CMP-3-deoxy-D-manno-octulosonate ⇌ CTP(3-) + 3-deoxy-D-manno-octulosonate | intracellular | 2.7.7.38 | PAM18_1982 or PAM18_3947 | -
3-Deoxy-D-manno-octulosonate-8-phosphate 8-phosphohydrolase | phosphate + 3-deoxy-D-manno-octulosonate ⇌ 8-phosphonato-3-deoxy-D-manno-oct-2-ulosonate(3-) + H2O | intracellular | 3.1.3.45 | PAM18_4549 | -
phosphoenolpyruvate:D-arabinose-5-phosphate C-(1-carboxyvinyl)transferase (phosphate-hydrolysing, 2-carboxy-2-oxoethyl-forming) | D-arabinose 5-phosphate + H2O + phosphoenolpyruvate ⇌ 8-phosphonato-3-deoxy-D-manno-oct-2-ulosonate(3-) + phosphate | intracellular | 2.5.1.55, 4.1.2.16 | PAM18_1310 | -
R05146 | (KDO)2-(lauroyl)-lipid IVA + holo-[acyl-carrier protein] ⇌ a dodecanoyl-[acp] + (KDO)2-lipid IVA | intracellular | 2.3.1.- | PAM18_0011 or PAM18_1729 | -
CMP-3-deoxy-D-manno-oct-2-ulosonate:(KDO)-lipid IVA 3-deoxy-D-manno-oct-2-ulosonate transferase | H(+) + CMP + (KDO)2-lipid IVA ⇌ (KDO)-lipid IVA + CMP-3-deoxy-D-manno-octulosonate | intracellular | 2.4.99.13 | PAM18_5101 | -
CMP-3-deoxy-D-manno-oct-2-ulosonate:lipid IVA 3-deoxy-D-manno-oct-2-ulosonate transferase | H(+) + (KDO)-lipid IVA + CMP ⇌ lipid IVA(4-) + CMP-3-deoxy-D-manno-octulosonate | intracellular | 2.4.99.12 | PAM18_5101 | -
ATP:2,3,2',3'-tetrakis(3-hydroxytetradecanoyl)-D-glucosaminyl-beta-D-1,6-glucosaminyl-alpha-phosphate 4-O'-phosphotransferase | H(+) + lipid IVA(4-) + ADP ⇌ lipid A disaccharide + ATP | intracellular | 2.7.1.130 | PAM18_1980 | -
UDP-2,3-bis(3-hydroxytetradecanoyl)glucosamine:2,3-bis-(3-hydroxytetradecanoyl)-alpha-D-glucosaminyl-1-phosphate 2,3-bis(3-hydroxytetradecanoyl)-glucosaminyltransferase | H(+) + lipid A disaccharide + UDP ⇌ UDP-2,3-bis(3-hydroxytetradecanoyl)-D-glucosamine(2-) + lipid X(2-) | intracellular | 2.4.1.182 | PAM18_1303 | -
UDP-2,3-bis[(3R)-3-hydroxymyristoyl]-alpha-D-glucosamine 2,3-bis[(3R)-3-hydroxymyristoyl]-beta-D-glucosaminyl 1-phosphate phosphohydrolase | 2 H(+) + lipid X(2-) + UMP(2-) ⇌ UDP-2,3-bis(3-hydroxytetradecanoyl)-D-glucosamine(2-) + H2O | intracellular | 3.6.1.54 | PAM18_3254 | -
(3R)-3-hydroxymyristoyl-[acyl-carrier protein]:UDP-3-O-[(3R)-3-hydroxymyristoyl]-alpha-D-glucosamine N-acetyltransferase | UDP-2,3-bis(3-hydroxytetradecanoyl)-D-glucosamine(2-) + holo-[acyl-carrier protein] ⇌ (3R)-3-Hydroxytetradecanoyl-[acyl-carrier protein] + UDP-3-O-[(3R)-3-hydroxytetradecanoyl]-D-glucosamine(1-) | intracellular | 2.3.1.191 | PAM18_1300 | -
(R)-3-Hydroxytetradecanoly-[acyl-carrier-protein]:UDP-N-acetyl-glucosamine 3-O-(3-hydroxytetradecanoyl)transferase | UDP-3-O-[(3R)-3-hydroxytetradecanoyl]-N-acetyl-alpha-D-glucosamine + holo-[acyl-carrier protein] ⇌ (3R)-3-Hydroxytetradecanoyl-[acyl-carrier protein] + UDP-N-acetyl-alpha-D-glucosamine(2-) | intracellular | 2.3.1.129 | PAM18_1302 | -
UDP-3-O-[(3R)-3-hydroxymyristoyl]-N-acetylglucosamine amidohydrolase | H2O + UDP-3-O-[(3R)-3-hydroxytetradecanoyl]-N-acetyl-alpha-D-glucosamine ⇌ UDP-3-O-[(3R)-3-hydroxytetradecanoyl]-D-glucosamine(1-) + acetate | intracellular | 3.5.1.108 | PAM18_4497 | -
D-glycero-alpha-D-manno-heptose 1,7-bisphosphate 7-phosphohydrolase | H2O + D-glycero-alpha-D-manno-heptose 1,7-bisphosphate ⇌ D-glycero-alpha-D-manno-heptose 1-phosphate + phosphate | intracellular | 3.1.3.83 | PAM18_0006 | -
D-glycero-alpha-D-manno-heptose 7-phosphate aldose-ketose-isomerase | sedoheptulose 7-phosphate(2-) ⇌ D-glycero-alpha-D-manno-heptose 7-phosphate | intracellular | 5.3.1.28 | PAM18_4516 | -

Subsystem: Lipopolysaccharide biosynthesis